One subsystem of output_orthofinder_from_HS (PaulineGHG/aucomana), a genome-scale metabolic model of an organism or community that the file does not name: 5 reactions and 5 genes.

reaction | equation | compartment | EC | gene rule | PMID
acetylornithine deacetylase | N-acetyl-L-ornithine + H2O → L-ornithine + acetate | cytosol | - | ECIAI1_4165 | -
acetylornithine/succinyldiaminopimelate aminotransferase | 2-oxoglutarate + N-acetyl-L-ornithine ⇌ L-glutamate + N-acetyl-L-glutamate 5-semialdehyde | cytosol | - | ECIAI1_3498 | -
N-acetyl-gamma-glutamyl-phosphate reductase | N-acetyl-L-glutamate 5-semialdehyde + NADP+ + phosphate ⇌ H+ + N-acetylglutamyl-phosphate + NADPH | cytosol | - | ECIAI1_4166 | -
acetylglutamate kinase | N-acetyl-L-glutamate + ATP ⇌ N-acetylglutamyl-phosphate + ADP | cytosol | - | ECIAI1_4167 | -
amino-acid N-acetyltransferase | L-glutamate + acetyl-CoA ⇌ H+ + N-acetyl-L-glutamate + coenzyme A | cytosol | - | ECIAI1_2926 | -

Genes: ECIAI1_4167, ECIAI1_4165, ECIAI1_3498, ECIAI1_4166, ECIAI1_2926

Subsystem: L-ornithine biosynthesis I